1121088.10 (emmamglass/ProbioticsAndWomensHealth): Monoterpenoid biosynthesis
Organism: Heyndrickxia coagulans DSM 1 = ATCC 7050
3 reactions and 1 gene.
The model file names no subsystems; reactions are grouped by the subsystem or pathway that their identifiers have in BiGG, VMH, KEGG or MetaCyc, so a group may be only a fragment of its pathway.

- NADPH + O2 + H+ + Limonene -> (-)-trans-Carveol + H2O + NADP in the cytosol. (-)-Limonene,NADPH:oxygen oxidoreductase (6-hydroxylating) (EC 1.14.13.48), encoded by ag:AAC25032.
- NADP + (-)-trans-Carveol <-> Carvol + NADPH + H+ in the cytosol. Carveol Dehydrogenase (EC 1.1.1.243), encoded by ag:AAC25032.
- NADPH + O2 + H+ + Limonene -> Perillyl alcohol + H2O + NADP in the cytosol. (-)-Limonene,NADPH:oxygen oxidoreductase (7-hydroxylating) (EC 1.14.13.49), encoded by ag:AAC25032.